One subsystem of AOryzifermentans (Anna-cell/mimeco), a genome-scale metabolic model of an organism or community that the file does not name: 9 reactions and 1 gene.

- Glucose-1-phosphate ⇌ D-glucose-6-phosphate in the cytosol. alpha-D-Glucose 1-phosphate 1,6-phosphomutase (EC 5.4.2.2, 2.7.5.1), encoded by WP_089178901.1. KEGG R08639; MetaNetX MNXR102548.
- D-glucose-6-phosphate ⇌ D-fructose-6-phosphate in the cytosol. D-glucose-6-phosphate aldose-ketose-isomerase (EC 5.3.1.9), no gene assigned. KEGG R00771; MetaNetX MNXR106678.
- beta-D-Glucose 6-phosphate ⇌ D-fructose-6-phosphate in the cytosol. beta-D-Glucose 6-phosphate ketol-isomerase (EC 5.3.1.9), no gene assigned.
- D-glucose-6-phosphate ⇌ beta-D-Glucose 6-phosphate in the cytosol. alpha-D-Glucose 6-phosphate ketol-isomerase (EC 5.3.1.9), no gene assigned.
- Glucose-1-phosphate ⇌ beta-D-Glucose 6-phosphate in the cytosol. alpha-D-glucose 1,6-phosphomutase (EC 5.4.2.2, 2.7.5.1), encoded by WP_089178901.1.
- Ribose 1-phosphate ⇌ ribose-5-phosphate in the cytosol. D-Ribose 1,5-phosphomutase (EC 5.4.2.2, 2.7.5.1), encoded by WP_089178901.1. MetaNetX MNXR106810.
- alpha-D-Hexose 1-phosphate ⇌ alpha-D-Hexose 6-phosphate in the cytosol. alpha-D-Hexose 1-phosphate 1,6-phosphomutase (EC 5.4.2.2, 2.7.5.1), encoded by WP_089178901.1. KEGG R03319; MetaNetX MNXR108091.
- Ribose 1-phosphate ⇌ alpha-D-Ribose 5-phosphate in the cytosol. D-Ribose 1,5-phosphomutase (EC 5.4.2.2, 2.7.5.1), encoded by WP_089178901.1.
- 6-O-phosphonato-alpha-D-glucopyranose ⇌ 6-O-phosphonato-beta-D-fructofuranose in the cytosol. alpha-D-Glucose 6-phosphate ketol-isomerase (EC 5.3.1.9), no gene assigned.

Subsystem: starch biosynthesis